AGORA2 Escherichia coli KTE163: Squalene and cholesterol synthesis
Organism: Escherichia coli KTE163
4 reactions and 7 genes.

1. Diphosphomevalonate Decarboxylase, Cytosol (DPMVDc)
   (R)-5-Diphosphomevalonate + ATP -> ADP + CO2 + Isopentenyl diphosphate + phosphate  (cytosol)
   Genes: WP_000137662.1

2. Isopentenyl-Diphosphate D-Isomerase (IPDDI), EC 5.3.3.2
   Isopentenyl diphosphate <-> Dimethylallyl diphosphate  (cytosol)
   Genes: WKG_RS07820 or WP_001192804.1

3. (2E,6E)-farnesyl-diphosphate diphosphate-lyase(alpha-farnesene-forming) (FDPDPL)
   Farnesyl diphosphate <-> alpha-Farnesene + Diphosphate  (cytosol)
   Genes: WP_000918470.1 or WKG_RS10445

4. Mevalonate Kinase (ATP) Cytosol (MEVK1c)
   ATP + (R)-mevalonate -> (R)-5-phosphonatomevalonate(3-) + ADP + H+  (cytosol)
   Genes: WP_001219312.1 or WKG_RS10345